One subsystem of Generated from BioCyc Pathway/Genome Database (bernardnguyen/RetSynth), a genome-scale metabolic model of an organism or community that the file does not name: 5 reactions and 4 genes.

1. catechol:oxygen 1,2-oxidoreductase
   3,4,6-trichlorocatechol + oxygen => H+ + 2,3,5-trichloro-cis,cis-muconate  (CCO-CYTOSOL)
   Genes: G-10988

2. 2-chloro-2,5-dihydro-5-oxofuran-2-acetate lyase, EC 5.5.1.-
   2,3,5-trichloro-cis,cis-muconate + H+ => 2-chloro-2-(2,4-dichloro-5-oxofuran-2-yl)acetate  (CCO-CYTOSOL)
   Genes: G-10991

3. RXN-17093
   2-chloro-2-(2,4-dichloro-5-oxofuran-2-yl)acetate => 2,5-dichloro-trans-dienelactone + chloride + H+  (CCO-CYTOSOL)

4. 4-carboxymethylenebut-2-en-4-olide lactonohydrolase
   2,5-dichloro-trans-dienelactone + H2O => H+ + 2,5-dichloromaleylacetate  (CCO-CYTOSOL)
   Genes: G-10992

5. RXN-9891
   2,5-dichloromaleylacetate + NADH => 5-chloromaleylacetate + chloride + NAD+  (CCO-CYTOSOL)
   Genes: G-11001

Subsystem: 3,4,6-trichlorocatechol degradation